MD2 (SystemsBioinformatics/pub-data), a genome-scale metabolic model of an organism or community that the file does not name: subsystems with one or two reactions

1. 1,3-propanediol dehydrogenase, EC 1.1.1.202
   3-Hydroxypropanal + H+ + NADH ⇌ 1,3-Propanediol + NAD+  (cytosol)
   Genes: BP2820
2. Phosphate butyryltransferase, EC 2.3.1.19
   Butanoyl-CoA + Phosphate ⇌ Butanoyl phosphate + CoA  (cytosol)
   Genes: BP1004
Subsystem: Central Metabolism

1. ADPglucose diphosphatase, EC 3.6.1.21
   ADPglucose + H2O → AMP + D-Glucose 1-phosphate + 2 H+  (cytosol)
   Genes: BP1194
Subsystem: Glycogen and sucrose metabolism

1. Lpp signal peptidase - murein
   Diglyceride Braun prolipoprotein [cytosol] + H2O [cytosol] → Braun apolipoprotein [periplasm] + Braun lipoprotein signal peptide [periplasm]
   Genes: BP1752
2. Glyceryl Transferase - murein
   Phosphatidylglycerol (dihexadecanoyl, n-C16:0) + Braun prolipoprotein → 2-Acyl-sn-glycero-3-phosphoglycerol (n-C16:0) + Glyceryl Braun prolipoprotein  (cytosol)
   Genes: BP3044
Subsystem: Murein lpp biosynthesis

1. Arginase, EC 3.5.3.1
   L-Arginine + H2O → Ornithine + Urea CH4N2O  (cytosol)
   Genes: BP0538
2. Urease, EC 3.5.1.5
   H2O + 2 H+ + Urea CH4N2O → CO2 + 2 Ammonium  (cytosol)
   Genes: BP3169 and BP3168 and BP3171
Subsystem: Urea Cycle

1. Aspartate transaminase, EC 2.6.1.1
   2-Oxoglutarate + L-Aspartate ⇌ L-Glutamate + Oxaloacetate  (cytosol)
   Genes: BP1185
Subsystem: Aspartate Metabolism

1. Chloride transport out via proton antiport (1:1) (periplasm)
   Chloride [cytosol] + H+ [cytosol] → Chloride [periplasm] + H+ [periplasm]
   Genes: BP2760
Subsystem: Transport: Inner Membrane

1. Oxygen Independent coproporphyrinogen-III oxidase
   2 S-Adenosyl-L-methionine + Coproporphyrinogen III + 2 Ferredoxin (oxidized form 4:2) + 2 NADPH → 2 CO2 + 2 5'-Deoxyadenosine + 2 Ferredoxin (reduced form 4:2) + 2 H+ + 2 L-Methionine + 2 NADP+ + Protoporphyrinogen IX  (cytosol)
   Genes: BP1595
2. L threonine phosphate decarboxylase, EC 4.1.1.81
   H+ + L-Threonine O-3-phosphate → D-1-Aminopropan-2-ol O-phosphate + CO2  (cytosol)
   Genes: BP2194
Subsystem: Vitamins and Cofactor Biosynthesis

1. Cyanophycin sinthetase
   L-Arginine + L-Aspartate + 2 ATP + Cyanophycin (multi-Larginyl-poli [L--aspartic acid]) polimer (n) → 2 ADP + Cyanophycin (multi-Larginyl-poli [L--aspartic acid]) polimer (n+2) + 2 H+ + 2 Phosphate  (cytosol)
   Genes: BP1739
Subsystem: Cyanophycin metabolism

1. Palmitoyl ACP delta-9 desaturase
   H+ + NADPH + O2 + Palmitoyl-ACP (n-C16:0ACP) ⇌ 2 H2O + Cis-hexadec-9-enoyl-[acyl-carrier protein] (n-C16:1) + NADP+  (cytosol)
   Genes: BP1758
2. Stearoyl ACP delta-9 desaturase
   H+ + NADPH + O2 + Octadecanoyl-ACP (n-C18:0ACP) ⇌ 2 H2O + NADP+ + Cis-octadec-9-enoyl-[acyl-carrier protein] ((9Z)-n-C18:1)  (cytosol)
   Genes: BP1758
Subsystem: Galactoglycerolipid metabolism

1. 2-dehydropantoate 2-reductase, EC 1.1.1.169
   2-Dehydropantoate + H+ + NADPH ⇌ NADP+ + (R)-Pantoate  (cytosol)
   Genes: BP0791
Subsystem: Cofactor biosynthesis: Pantothenate and CoA biosynthesis

1. L erythro 4 Hydroxyglutamate2 oxoglutarate aminotransferase, EC 2.6.1.23
   2-Oxoglutarate + L erythro 4 Hydroxyglutamate → 4 Hydroxy 2 oxoglutarate + L-Glutamate  (cytosol)
   Genes: BP1185
Subsystem: Glyoxylate Biosynthesis

1. Phosphoethanolamine lipid IVa transport via vector periplasm to extracellular
   Periplasmic lipid A binding protein + 1' Phosphoethanolamin lipidIVa → 1' Phosphoethanolamin lipidIVa  (periplasm)
   Genes: (BP2420 and BP0697) or (BP2420 and BP0697)
Subsystem: Lipopolysaccharide Biosynthesis Recycling

1. D Fructose 1 phosphate D glyceraldehyde 3 phosphate lyase, EC 4.1.2.13
   D-Fructose 1-phosphate ⇌ Dihydroxyacetone phosphate + D-Glyceraldehyde  (cytosol)
   Genes: BP1519
2. NADH oxidase, EC 1.6.3.1, 1.6.3.3
   H+ + NADH + O2 → Hydrogen peroxide + NAD+  (cytosol)
   Genes: BP3253
Subsystem: Others

1. Iron transporter
   Iron [extracellular space] ⇌ Iron [periplasm]
   Genes: (BP3339 and BP3340) or BP3081
2. Iron transporter
   Iron [periplasm] ⇌ Iron [cytosol]
   Genes: (BP3339 and BP3340) or BP3081
Subsystem: iron metabolism

1. Ferrioxamine G fe transport via ton system extermal
   Ferrioxamine-G-fe [extracellular space] + H+ [periplasm] → Ferrioxamine-G-fe [periplasm] + H+ [cytosol]
   Genes: BP3533 and BP3346
2. Salmochelin S4 Fe III transport via ton system extracellular
   H+ [periplasm] + Salmochelin-S4-Fe-III [extracellular space] → H+ [cytosol] + Salmochelin-S4-Fe-III [periplasm]
   Genes: BP3533 and BP3346 and BP2901
Subsystem: Transport Outer Membrane

1. D Galactosamine transport via PEPPyr  periplasm
   D Galactosamine [periplasm] + Phosphoenolpyruvate [cytosol] → D Galactosamine 6 phosphate [cytosol] + Pyruvate [cytosol]
   Genes: BP1500
Subsystem: Alternate Carbon source

1. Glutathione-specific gamma-glutamylcyclotransferase
   Reduced glutathione → 5-Oxoproline + Cys Gly  (cytosol)
   Genes: BP3007
2. 5-Oxoproline amidohydrolase (ATP-hydrolysing) (ir), EC 3.5.2.9
   5-Oxoproline + ATP + 2 H2O → ADP + L-Glutamate + H+ + Phosphate  (cytosol)
   Genes: BP1895
Subsystem: Metabolism of other amino acids: Glutathione metabolism

1. Glutamate synthase (ferredoxin)
   2-Oxoglutarate + 2 Reduced ferredoxin + L-Glutamine + 2 H+ → 2 Oxidized ferredoxin + 2 L-Glutamate  (cytosol)
   Genes: BP3753
Subsystem: Amino acid metabolism: Alanine, Aspartate and Glutamate metabolism

1. Glutamyl-tRNA synthetase, EC 6.1.1.-, 6.1.1.17, 6.1.1.24
   ATP + L-Glutamate + TRNA (Glu) → AMP + L-Glutamyl-tRNA(Glu) + Diphosphate  (cytosol)
   Genes: BP2978
Subsystem: tRNA Charging

1. Glycolate oxidase, EC 1.1.3.15
   Glycolate + O2 → Glyoxylate + Hydrogen peroxide  (cytosol)
   Genes: BP2904 and BP2903 and BP2905
Subsystem: Glycolate metabolism

1. H2O transport via diffusion (extracellular to periplasm)
   H2O [extracellular space] ⇌ H2O [periplasm]
   Genes: BP0943
Subsystem: Transport, Outer Membrane Porin

1. 2-hydroxyhepta-2,4-diene-1,7-dioate isomerase
   2-Hydroxyhepta-2-4-dienedioate ⇌ 2-Oxohept-3-ene-1,7-dioate  (cytosol)
   Genes: BP0925
2. Succinate-semialdehyde dehydrogenase (NAD), EC 1.2.1.16, 1.2.1.24
   H2O + NAD+ + Succinic semialdehyde → 2 H+ + NADH + Succinate  (cytosol)
   Genes: BP1976
Subsystem: Tyrosine metabolism

1. Inositol 2-dehydrogenase, EC 1.1.1.18
   Myo-Inositol + NAD+ → 2-Inosose + H+ + NADH  (cytosol)
   Genes: BP0093
Subsystem: Inositol Metabolism

1. 2C-methyl-D-erythritol 2,4 cyclodiphosphate dehydratase
   2-C-methyl-D-erythritol 2,4-cyclodiphosphate + H+ → 1-hydroxy-2-methyl-2-(E)-butenyl 4-diphosphate + H2O  (cytosol)
   Genes: BP2199
Subsystem: Steroid biosynthesis

1. 1D-myo-Inositol 3-phosphate phosphohydrolase, EC 3.1.3.25
   H2O + 1D-myo-Inositol 3-phosphate → Myo-Inositol + Phosphate  (cytosol)
   Genes: BP2813
Subsystem: Inositol phosphate metabolism

1. 5 10 methylenetetrahydrofolatereductase  NADPH, EC 1.5.1.20
   2 H+ + 5,10-Methylenetetrahydrofolate + NADPH → 5-Methyltetrahydrofolate + NADP+  (cytosol)
   Genes: BP3066
Subsystem: One Carbon pool by folate

1. Ferredoxin-Nitrite Reductase, EC 1.7.7.1
   6 Reduced ferredoxin + 8 H+ + Nitrite → 6 Oxidized ferredoxin + 2 H2O + Ammonium  (cytosol)
   Genes: BP3432
Subsystem: Nitrogen metabolism

1. Nucleoside-triphosphatase (ATP), EC 3.6.1.15, 3.6.1.3, 3.6.1.5, 3.6.1.8, 3.6.3.1, 3.6.3.10, 3.6.3.11, 3.6.3.12, 3.6.3.14, 3.6.3.15, 3.6.3.16, 3.6.3.17, 3.6.3.18, 3.6.3.19, 3.6.3.2, 3.6.3.20, 3.6.3.21, 3.6.3.22, 3.6.3.23, 3.6.3.24, 3.6.3.25, 3.6.3.26, 3.6.3.27, 3.6.3.28, 3.6.3.29, 3.6.3.3, 3.6.3.30, 3.6.3.31, 3.6.3.32, 3.6.3.33, 3.6.3.34, 3.6.3.35, 3.6.3.36, 3.6.3.37, 3.6.3.38, 3.6.3.39, 3.6.3.4, 3.6.3.40, 3.6.3.41, 3.6.3.42, 3.6.3.43, 3.6.3.44, 3.6.3.46, 3.6.3.47, 3.6.3.48, 3.6.3.49, 3.6.3.5, 3.6.3.50, 3.6.3.51, 3.6.3.52, 3.6.3.53, 3.6.3.54, 3.6.3.6, 3.6.3.7, 3.6.3.8, 3.6.3.9, 3.6.4.1, 3.6.4.10, 3.6.4.11, 3.6.4.12, 3.6.4.13, 3.6.4.2, 3.6.4.3, 3.6.4.4, 3.6.4.5, 3.6.4.6, 3.6.4.7, 3.6.4.8, 3.6.4.9
   ATP + H2O → ADP + H+ + Phosphate  (cytosol)
   Genes: BP2689 or BP1803
Subsystem: Biomass and maintenance functions

1. OPET decarboxylase
   5-Carboxy-2-oxohept-3-enedioate → 2-Hydroxyhepta-2-4-dienedioate + CO2  (cytosol)
   Genes: BP0925
Subsystem: Aromatic Acid Breakdown

1. 5 carboxy 2 oxohept 3 enedioate decarboxylation
   5-Carboxy-2-oxohept-3-enedioate + H+ → 2-Hydroxyhepta-2-4-dienedioate + CO2  (cytosol)
   Genes: BP0925
Subsystem: 4 hydroxyphenylacetate catabolism

1. Ornithine transaminase, EC 2.6.1.13
   2-Oxoglutarate + Ornithine → L-Glutamate 5-semialdehyde + L-Glutamate  (cytosol)
   Genes: BP0451
Subsystem: Proline Biosynthesis

1. Ornithine transacetylase, EC 2.3.1.35
   N2-Acetyl-L-ornithine + L-Glutamate ⇌ N-Acetyl-L-glutamate + Ornithine  (cytosol)
   Genes: BP3807
Subsystem: Urea cycle/amino group metabolism

1. Phosphonoacetaldehyde hydrolase, EC 3.11.1.1
   Phosphonoacetaldehyde + H2O → Acetaldehyde + Phosphate  (cytosol)
   Genes: BP2275
Subsystem: aminophosphonate metabolism

1. Palmitoleoyl acyltransferase to penta-acyl KDO2 lipid A
   Cis-hexadec-9-enoyl-[acyl-carrier protein] (n-C16:1) + KDO2-(lauroyl)-lipid4 ⇌ Acyl carrier protein + KDO2-(lauroyl)-(hexadecenoic)-lipid4  (cytosol)
   Genes: BP3073
Subsystem: Lipopolysaccharide biosynthesis

1. Pyruvate dehydrogenase (lipoamide), EC 1.2.4.1
   H+ + Lipoamide + Pyruvate → S-Acetyldihydrolipoamide + CO2  (cytosol)
   Genes: BP0993
Subsystem: Gluconeogenesis

1. Phosphoenolpyruvate carboxylase
   Bicarbonate + Phosphoenolpyruvate → Oxaloacetate + Phosphate  (cytosol)
   Genes: BP0215
Subsystem: Pyruvate metabolism/TCA Reactions

1. Phenylalanine transaminase, EC 2.6.1.1, 2.6.1.42, 2.6.1.5, 2.6.1.57, 2.6.1.58, 2.6.1.9
   2-Oxoglutarate + L-Phenylalanine ⇌ L-Glutamate + Phenylpyruvate  (cytosol)
   Genes: BP1185
Subsystem: Tyr, Phe, Trp Biosynthesis

1. Geranylgeranyl-diphosphate geranylgeranyl-diphosphate geranylgeranyltransferase, EC 2.5.1.32, 2.5.1.99
   2 Geranylgeranyl diphosphate → Diphosphate + Prephytoene diphosphate  (cytosol)
   Genes: BP1219
2. Prephytoene diphosphate geranylgeranyl-diphosphategeranylgeranyltransferase
   Prephytoene diphosphate → All-trans-Phytoene + Diphosphate  (cytosol)
   Genes: BP1219
Subsystem: Carotenoid biosynthesis

1. PSSA HP, EC 2.7.8.8
   CDP-Diacylglycerol Hp specific + L-Serine ⇌ CMP + H+ + Phosphatidylserine Hp specific  (cytosol)
   Genes: BP0792
Subsystem: Glycerolipid Synthesis

1. Pseudouridylate synthase
   2 H+ + Alpha-D-Ribose 5-phosphate + Uracil → H2O + Pseudouridine 5 phosphate C9H11N2O9P  (cytosol)
   Genes: BP1147
Subsystem: Translation

1. Sulfate adenylyltransferase, EC 2.7.7.4
   ATP + H+ + Sulfate → Adenosine 5'-phosphosulfate + Diphosphate  (cytosol)
   Genes: BP3611
Subsystem: Sulfur Metabolism

1. Thiazole synthesis from xylulose
   L-Cysteine + 1-deoxy-D-xylulose + Oxidized ferredoxin + L-Tyrosine → 4-Hydroxy-benzyl alcohol + 4-Methyl-5-(2-hydroxyethyl)-thiazole + CO2 + Reduced ferredoxin + H2O + H+ + Ammonium + Pyruvate  (cytosol)
   Genes: BP2518
Subsystem: Thiamine metabolism

1. Tyrosine transaminase, EC 2.6.1.1, 2.6.1.5, 2.6.1.57, 2.6.1.9
   2-Oxoglutarate + L-Tyrosine ⇌ 3-(4-Hydroxyphenyl)pyruvate + L-Glutamate  (cytosol)
   Genes: BP1185
Subsystem: Tyrosine Biosynthesis

1. Vanillateoxygen oxidoreductase  demethylating, EC 1.14.13.82
   H+ + NADH + O2 + Vanillate → 3,4-Dihydroxybenzoate + Formaldehyde + H2O + NAD+  (cytosol)
   Genes: BP3712
Subsystem: B-Ketoadipate pathway